One subsystem of Snodgrassella_alvi_wkB2GF (mSoraya/microbial_interactions), a genome-scale metabolic model of Snodgrassella alvi wkB2: 21 reactions and 9 genes.
The model file names no subsystems; reactions are grouped by the subsystem or pathway that their identifiers have in BiGG, VMH, KEGG or MetaCyc, so a group may be only a fragment of its pathway.

reaction | equation | compartment | EC | gene rule | PMID
S-adenosylhomocysteine nucleosidase | S-Adenosyl-L-homocysteine + H2O → Adenine + S-Ribosyl-L-homocysteine | cytosol | 3.2.2.9 | SALWKB2_RS04400 [WP_025330471_1] | -
S-ribosylhomocysteine cleavage enzyme | S-Ribosyl-L-homocysteine → 4,5-dihydroxy-2,3-pentanedione + L-Homocysteine | cytosol | 4.4.1.21 | luxS [WP_025330438_1] | -
4,5-dihydroxy-2,3-pentanedione cyclization (spontaneous) | 4,5-dihydroxy-2,3-pentanedione → (2R,4S)-2-methyl-2,4-dihydroxydihydrofuran-3-one | cytosol | - | none (spontaneous) | -
(2R,4S)-2-methyl-2,3,3,4-tetrahydroxytetrahydrofuran synthesis (spontaneous) | H2O + (2R,4S)-2-methyl-2,4-dihydroxydihydrofuran-3-one → (2R,4S)-2-methyl-2,3,3,4-tetrahydroxytetrahydrofuran | cytosol | - | none (spontaneous) | -
Methionine synthase | 5-Methyltetrahydrofolate + L-Homocysteine → H+ + L-Methionine + 5,6,7,8-Tetrahydrofolate | cytosol | 2.1.1.13 | metE [WP_025331804_1] | -
Methionine adenosyltransferase | ATP + H2O + L-Methionine → S-Adenosyl-L-methionine + Phosphate + Diphosphate | cytosol | 2.5.1.6 | metK [WP_025329935_1] | -
Methionine g lyase | H2O + L-Methionine → 2-Oxobutanoate + Ammonium + Methanethiol | cytosol | 4.4.1.11 | SALWKB2_RS06240 [WP_025330821_1] | -
Methionine oxidation (spontaneous) | Hydrogen peroxide + L-Methionine → H2O + L-Methionine Sulfoxide | cytosol | - | none (spontaneous) | -
L-methionine-S-oxide reductase | L-Methionine Sulfoxide + Reduced thioredoxin → H2O + L-Methionine + Oxidized thioredoxin | cytosol | 1.8.4.14 | WP_051506463.1 | -
Methionine oxidation 2 (spontaneous) | Hydrogen peroxide + L-Methionine → H2O + L-methionine-R-sulfoxide | cytosol | - | none (spontaneous) | -
L-methionine-R-sulfoxide reductase | L-methionine-R-sulfoxide + Reduced thioredoxin → H2O + L-Methionine + Oxidized thioredoxin | cytosol | 1.8.4.14 | WP_051506463.1 | -
METS | 5-Methyltetrahydrofolate + L-Homocysteine → L-Methionine + 5,6,7,8-Tetrahydrofolate | cytosol | 2.1.1.13 | metE [WP_025331804_1] | -
Homoserine O trans acetylase | Acetyl-CoA + L-Homoserine ⇌ CoA + O Acetyl L homoserine | cytosol | 2.3.1.31 | metX [WP_025330890_1] and metW [WP_025330891_1] | -
O acetylhomoserine  thiol  lyase | Hydrogen sulfide + O Acetyl L homoserine → Acetate + H+ + L-Homocysteine | cytosol | 2.5.1.49 | SALWKB2_RS01870 [WP_025329993_1] | -
Metb1 | L-Cysteine + O Acetyl L homoserine → Acetate + L-Cystathionine + H+ | cytosol | 2.5.1.48 | SALWKB2_RS01870 [WP_025329993_1] | -
Cystathionine g lyase | L-Cystathionine + H2O → 2-Oxobutanoate + L-Cysteine + Ammonium | cytosol | 4.4.1.1 | SALWKB2_RS01870 [WP_025329993_1] | -
O-succinylhomoserine lyase (L-cysteine) | L-Cysteine + O-Succinyl-L-homoserine → L-Cystathionine + H+ + Succinate | cytosol | 2.5.1.48 | SALWKB2_RS01870 [WP_025329993_1] or (SALWKB2_RS01870 [WP_025329993_1] and SALWKB2_RS06240 [WP_025330821_1]) | -
Cystathionine b-lyase | L-Cystathionine + H2O → L-Homocysteine + Ammonium + Pyruvate | cytosol | 4.4.1.8 | SALWKB2_RS01870 [WP_025329993_1] | -
Homoserine O-succinyltransferase | L-Homoserine + Succinyl-CoA → CoA + O-Succinyl-L-homoserine | cytosol | 2.3.1.46 | - | -
O-succinylhomoserine lyase (H2S) | Hydrogen sulfide + O-Succinyl-L-homoserine → H+ + L-Homocysteine + Succinate | cytosol | 2.5.1.48 | SALWKB2_RS01870 [WP_025329993_1] | -
O succinylhomoserine lyase  elimination   reversible | H2O + O-Succinyl-L-homoserine → 2-Oxobutanoate + H+ + Ammonium + Succinate | cytosol | 4.2.99.9 | SALWKB2_RS01870 [WP_025329993_1] or (SALWKB2_RS01870 [WP_025329993_1] and SALWKB2_RS06240 [WP_025330821_1]) | -

Genes: SALWKB2_RS04400, SALWKB2_RS01870, metX, metW, metK, SALWKB2_RS06240, metE, WP_051506463.1, luxS

Subsystem: Methionine Metabolism